HISTIDINE METABOLISM in an organism or community that the file does not name
Subsystem of Reduced_model_CF_ZeLa_P4_Bio145 (LewisLabUCSD/iCHO3K), a genome-scale metabolic model of an organism or community that the file does not name. It holds 4 reactions and 14 genes.

- proton + l-histidine -> co2 + histamine extracellular in the cytosol. histidine decarboxylase (EC 4.1.1.22, 4.1.1.28), encoded by Ddc or Hdc.
- s-adenosyl-l-methionine + histamine extracellular -> proton + s-adenosyl-l-homocysteine + n-methylhistamine in the cytosol. S-Adenosyl-L-methionine:histamine N-tele-methyltransferase (EC 2.1.1.8), encoded by LOC100759779 or LOC100761300.
- h2o + o2 + n-methylhistamine -> ammonium + hydrogen peroxide + 3-methylimidazole acetaldehyde in the cytosol. N-Methylhistamine:oxygen oxidoreductase (deaminating), encoded by LOC100771382 or Aoc3 or Aoc2 or LOC100763954.
- h2o + nicotinamide adenine dinucleotide + 3-methylimidazole acetaldehyde -> 2 proton + nicotinamide adenine dinucleotide - reduced + 3-methylimidazoleacetic acid in the cytosol. 3-Methylimidazole acetaldehyde:NAD+ oxidoreductase, encoded by LOC100757371 or LOC100755596 or Maob or LOC100756470 or Aldh1a3 or Aldh3b2.